One subsystem of iCEL1314 (Mouse-GEM), a genome-scale metabolic model of an organism that the file does not name: 555 reactions and 24 genes (part 1 of 2).

1. TCM5004
   Isovaleryl-CoA [cytosol] ⇌ Isovaleryl-CoA [mitochondrion]
   Genes: TBD

2. TCE5016
   D-Gluconate [extracellular space] ⇌ D-Gluconate [cytosol]
   Genes: ND

3. TCE5017
   Thiamin [extracellular space] ⇌ Thiamin [cytosol]
   Genes: TBD

4. TCM0107
   Thiamin [cytosol] → Thiamin [mitochondrion]
   Genes: ND

5. TCM5018
   Thiamine diphosphate [cytosol] → Thiamine diphosphate [mitochondrion]
   Genes: ND

6. TCE5019, EC 3.6.3.9
   H2O [cytosol] + ATP [cytosol] + 2 potassium [extracellular space] + 3 Sodium [cytosol] → H+ [cytosol] + ADP [cytosol] + Phosphate [cytosol] + 3 Sodium [extracellular space] + 2 potassium [cytosol]
   Genes: (eat-6 or catp-4 or catp-3 or catp-2 or catp-1) and (nkb-1 or nkb-2 or nkb-3)

7. TCE1143
   potassium [extracellular space] ⇌ potassium [cytosol]
   Genes: ND

8. TCE5021
   (S)-2-Hydroxyglutarate [cytosol] ⇌ (S)-2-Hydroxyglutarate [extracellular space]
   Genes: TBD

9. TCE5022
   sedoheptulose [cytosol] ⇌ sedoheptulose [extracellular space]
   Genes: ND

10. TCE5024
   beta-Carotene [cytosol] ⇌ beta-Carotene [extracellular space]
   Genes: ND

11. TCE5031
   N2-Acetyl-L-ornithine [extracellular space] ⇌ N2-Acetyl-L-ornithine [cytosol]
   Genes: ND

12. TCE5075
   2-Hydroxyphenylacetate [cytosol] ⇌ 2-Hydroxyphenylacetate [extracellular space]
   Genes: ND

13. TCE5076
   Phenethylamine [cytosol] → Phenethylamine [extracellular space]
   Genes: ND

14. TCE5077
   2-Phenylacetamide [cytosol] → 2-Phenylacetamide [extracellular space]
   Genes: ND

15. TCE5078
   enol-Phenylpyruvate [cytosol] → enol-Phenylpyruvate [extracellular space]
   Genes: ND

16. TCM5032
   all-trans-Nonaprenyl diphosphate [cytosol] ⇌ all-trans-Nonaprenyl diphosphate [mitochondrion]
   Genes: ND

17. TCE5035
   Propionate (n-C3:0) [extracellular space] ⇌ Propionate (n-C3:0) [cytosol]
   Genes: ND

18. TCM5034
   Propionate (n-C3:0) [cytosol] ⇌ Propionate (n-C3:0) [mitochondrion]
   Genes: ND

19. TCM5037
   Ubiquinone-8 [cytosol] ⇌ Ubiquinone-8 [mitochondrion]
   Genes: TBD

20. TCE5038
   Cellobiose [cytosol] ⇌ Cellobiose [extracellular space]
   Genes: ND

21. TCE5040
   7alpha-Hydroxy-3-oxo-4-cholestenoate [extracellular space] ⇌ 7alpha-Hydroxy-3-oxo-4-cholestenoate [cytosol]
   Genes: ND

22. TCM5040
   7alpha-Hydroxy-3-oxo-4-cholestenoate [cytosol] ⇌ 7alpha-Hydroxy-3-oxo-4-cholestenoate [mitochondrion]
   Genes: ND

23. TCE5041
   Lactose [extracellular space] ⇌ Lactose [cytosol]
   Genes: ND

24. TCE5042
   D-Glucuronate [extracellular space] ⇌ D-Glucuronate [cytosol]
   Genes: ND

25. TCE5043
   D-Glucarate [extracellular space] ⇌ D-Glucarate [cytosol]
   Genes: ND

26. TCE5045
   Glycolate [extracellular space] ⇌ Glycolate [cytosol]
   Genes: ND

27. TCE5046
   trimethylamine [extracellular space] ⇌ trimethylamine [cytosol]
   Genes: ND

28. TCM5047
   ATP [cytosol] + Phosphate [mitochondrion] → Phosphate [cytosol] + ATP [mitochondrion]
   Genes: ND

29. TCM5060
   Methylglyoxal [cytosol] → Methylglyoxal [mitochondrion]
   Genes: TBD

30. TCM5061
   Fe3+ [cytosol] ⇌ Fe3+ [mitochondrion]
   Genes: ND

31. TCM5062
   D-3-Amino-isobutanoate [cytosol] ⇌ D-3-Amino-isobutanoate [mitochondrion]
   Genes: ND

32. TCE5063
   Propylene glycol [extracellular space] ⇌ Propylene glycol [cytosol]
   Genes: ND

33. TCM5064
   N6,N6,N6-Trimethyl-L-lysine [cytosol] ⇌ N6,N6,N6-Trimethyl-L-lysine [mitochondrion]
   Genes: TBD

34. TCM5065
   3-Hydroxy-N6,N6,N6-trimethyl-L-lysine [cytosol] ⇌ 3-Hydroxy-N6,N6,N6-trimethyl-L-lysine [mitochondrion]
   Genes: TBD

35. TCE5066
   Selenite [cytosol] ⇌ Selenite [extracellular space]
   Genes: TBD

36. TCM5067
   L-sulfolactate [cytosol] ⇌ L-sulfolactate [mitochondrion]
   Genes: ND

37. TCE5504
   L-sulfolactate [cytosol] → L-sulfolactate [extracellular space]
   Genes: ND

38. TCE5069
   Selenocysteine [cytosol] ⇌ Selenocysteine [extracellular space]
   Genes: ND

39. TCE5070
   FMN [extracellular space] → FMN [cytosol]
   Genes: ND

40. TCE5071
   L-Allo-threonine [cytosol] ⇌ L-Allo-threonine [extracellular space]
   Genes: ND

41. TCE5072
   Selenomethionine [extracellular space] ⇌ Selenomethionine [cytosol]
   Genes: ND

42. TCE5073
   1-Acyl-sn-glycero-3-phosphoglycerol [extracellular space] → 1-Acyl-sn-glycero-3-phosphoglycerol [cytosol]
   Genes: ND

43. TCE5074
   1-Acyl-sn-glycero-3-phosphoserine [extracellular space] → 1-Acyl-sn-glycero-3-phosphoserine [cytosol]
   Genes: ND

44. TCE5079
   Ubiquinone-8 [cytosol] ⇌ Ubiquinone-8 [extracellular space]
   Genes: TBD

45. TCE5080
   N-Acetyl-D-glucosamine [cytosol] ⇌ N-Acetyl-D-glucosamine [extracellular space]
   Genes: TBD

46. TCE5505
   H+ [cytosol] ⇌ H+ [extracellular space]
   Genes: NA

47. TCE5082
   Trehalose [cytosol] ⇌ Trehalose [extracellular space]
   Genes: TBD

48. TCE5083
   Xanthurenic acid [cytosol] ⇌ Xanthurenic acid [extracellular space]
   Genes: ND

49. TCE5084
   Folate [cytosol] ⇌ Folate [extracellular space]
   Genes: folt-1

50. TCE5085
   D-Glucose [cytosol] ⇌ D-Glucose [extracellular space]
   Genes: fgt-1

51. TCE5094
   Octopamine [cytosol] → Octopamine [extracellular space]
   Genes: TBD

52. TCE7728
   Indole-3-acetate [cytosol] ⇌ Indole-3-acetate [extracellular space]
   Genes: ND

53. TCE9072
   Stachyose [cytosol] ⇌ Stachyose [extracellular space]
   Genes: ND

54. TCE7666
   N-Methylhistamine [cytosol] ⇌ N-Methylhistamine [extracellular space]
   Genes: ND

55. TCE7572
   5-Hydroxyindoleacetate [cytosol] ⇌ 5-Hydroxyindoleacetate [extracellular space]
   Genes: ND

56. TCE6001
   Testosterone [cytosol] ⇌ Testosterone [extracellular space]
   Genes: ND

57. TCE6002
   N-Acetyl-D-galactosamine [cytosol] ⇌ N-Acetyl-D-galactosamine [extracellular space]
   Genes: ND

58. TCE5098
   D-Aspartate [cytosol] ⇌ D-Aspartate [extracellular space]
   Genes: ND

59. TCE5100
   Ceramide 1-phosphate [cytosol] ⇌ Ceramide 1-phosphate [extracellular space]
   Genes: ND

60. TCE5101
   sphingosylphosphorylcholine [cytosol] ⇌ sphingosylphosphorylcholine [extracellular space]
   Genes: ND

61. TCE5102
   Sphinganine 1-phosphate [cytosol] ⇌ Sphinganine 1-phosphate [extracellular space]
   Genes: ND

62. TCE5103
   Sphingosine 1-phosphate [cytosol] ⇌ Sphingosine 1-phosphate [extracellular space]
   Genes: ND

63. TCE5104
   FAD [cytosol] ⇌ FAD [extracellular space]
   Genes: NA

64. TCE5108
   3-4-Dihydroxyphenylacetate [cytosol] ⇌ 3-4-Dihydroxyphenylacetate [extracellular space]
   Genes: ND

65. TCM0111
   ADP [cytosol] + ATP [mitochondrion] → ATP [cytosol] + ADP [mitochondrion]
   Genes: ant-1.1 or ant-1.2 or ant-1.3 or ant-1.4

66. TCE5300
   UDP-D-glucuronate [extracellular space] ⇌ UDP-D-glucuronate [cytosol]
   Genes: ND

67. TCE5301
   ITP [cytosol] ⇌ ITP [extracellular space]
   Genes: ND

68. TCE5302
   UTP [cytosol] ⇌ UTP [extracellular space]
   Genes: ND

69. TCE5306
   Sodium [extracellular space] + 3,5-Diiodo-L-tyrosine [cytosol] ⇌ 3,5-Diiodo-L-tyrosine [extracellular space] + Sodium [cytosol]
   Genes: ND

70. TCE5308
   27-Hydroxycholesterol [cytosol] → 27-Hydroxycholesterol [extracellular space]
   Genes: ND

71. TCE5309
   25-Hydroxycholesterol [cytosol] → 25-Hydroxycholesterol [extracellular space]
   Genes: ND

72. TCE5310
   7alpha-Hydroxycholest-4-en-3-one [cytosol] + Sodium [cytosol] ⇌ Sodium [extracellular space] + 7alpha-Hydroxycholest-4-en-3-one [extracellular space]
   Genes: ND

73. TCE5311
   S-Adenosyl-L-homocysteine [extracellular space] ⇌ S-Adenosyl-L-homocysteine [cytosol]
   Genes: ND

74. TCM1091
   S-Adenosyl-L-homocysteine [cytosol] ⇌ S-Adenosyl-L-homocysteine [mitochondrion]
   Genes: ND

75. TCE5312
   Orotidine 5'-phosphate [extracellular space] ⇌ Orotidine 5'-phosphate [cytosol]
   Genes: ND

76. TCE5313
   Xanthosine 5'-phosphate [extracellular space] ⇌ Xanthosine 5'-phosphate [cytosol]
   Genes: ND

77. TCE5314
   S-Adenosylmethioninamine [cytosol] ⇌ S-Adenosylmethioninamine [extracellular space]
   Genes: ND

78. TCE5315
   IMP [extracellular space] ⇌ IMP [cytosol]
   Genes: ND

79. TCE5316
   5-Amino-1-(5-Phospho-D-ribosyl)imidazole-4-carboxamide [extracellular space] ⇌ 5-Amino-1-(5-Phospho-D-ribosyl)imidazole-4-carboxamide [cytosol]
   Genes: ND

80. TCE5317
   D-Fructose 1,6-bisphosphate [cytosol] ⇌ D-Fructose 1,6-bisphosphate [extracellular space]
   Genes: ND

81. TCE5318
   Nicotinate D-ribonucleotide [extracellular space] ⇌ Nicotinate D-ribonucleotide [cytosol]
   Genes: ND

82. TCE5319
   dCMP [extracellular space] ⇌ dCMP [cytosol]
   Genes: ND

83. TCE5320
   5-Methylthioadenosine [extracellular space] ⇌ 5-Methylthioadenosine [cytosol]
   Genes: ND

84. TCE5321
   Retinal [cytosol] ⇌ Retinal [extracellular space]
   Genes: ND

85. TCE5322
   sn-Glycero-3-phosphocholine [extracellular space] ⇌ sn-Glycero-3-phosphocholine [cytosol]
   Genes: ND

86. TCE5323
   Pyridoxal 5'-phosphate [extracellular space] ⇌ Pyridoxal 5'-phosphate [cytosol]
   Genes: ND

87. TCM0062
   Pyridoxal 5'-phosphate [cytosol] ⇌ Pyridoxal 5'-phosphate [mitochondrion]
   Genes: ND

88. TCE5324
   Tetrahydrobiopterin [cytosol] ⇌ Tetrahydrobiopterin [extracellular space]
   Genes: ND

89. TCE5325
   6,7-Dihydrobiopterin [cytosol] ⇌ 6,7-Dihydrobiopterin [extracellular space]
   Genes: ND

90. TCE5326
   L-Kynurenine [extracellular space] ⇌ L-Kynurenine [cytosol]
   Genes: ND

91. TCE5327
   Dodecanoate (n-C12:0) [cytosol] ⇌ Dodecanoate (n-C12:0) [extracellular space]
   Genes: ND

92. TCE5328
   N6,N6,N6-Trimethyl-L-lysine [cytosol] ⇌ N6,N6,N6-Trimethyl-L-lysine [extracellular space]
   Genes: ND

93. TCE5329
   Isocitrate [extracellular space] ⇌ Isocitrate [cytosol]
   Genes: ND

94. TCM1047
   Citrate [cytosol] + Isocitrate [mitochondrion] ⇌ Citrate [mitochondrion] + Isocitrate [cytosol]
   Genes: ND

95. TCM1285
   Citrate [cytosol] + L-Malate [mitochondrion] ⇌ Citrate [mitochondrion] + L-Malate [cytosol]
   Genes: K11H3.3 or Y37B11A.3

96. TCM1277
   Citrate [cytosol] + Phosphoenolpyruvate [mitochondrion] ⇌ Citrate [mitochondrion] + Phosphoenolpyruvate [cytosol]
   Genes: K11H3.3 or Y37B11A.3

97. TCE5342
   Bicarbonate [extracellular space] + Phosphoenolpyruvate [cytosol] ⇌ Phosphoenolpyruvate [extracellular space] + Bicarbonate [cytosol]
   Genes: ND

98. TCE0658
   Bilirubin beta-diglucuronide [extracellular space] + Bicarbonate [cytosol] ⇌ Bicarbonate [extracellular space] + Bilirubin beta-diglucuronide [cytosol]
   Genes: ND

99. TCE0729
   Prostaglandin D2 [extracellular space] + Bicarbonate [cytosol] ⇌ Prostaglandin D2 [cytosol] + Bicarbonate [extracellular space]
   Genes: ND

100. TCE0602
   Bicarbonate [extracellular space] + Chloride [cytosol] ⇌ Chloride [extracellular space] + Bicarbonate [cytosol]
   Genes: ND

101. TCE5501
   2 Chloride [extracellular space] + hydroxide ion [cytosol] → hydroxide ion [extracellular space] + 2 Chloride [cytosol]
   Genes: ND

102. TCE5338
   2 Sodium [extracellular space] + L-Cysteate [extracellular space] + Chloride [extracellular space] ⇌ L-Cysteate [cytosol] + 2 Sodium [cytosol] + Chloride [cytosol]
   Genes: ND

103. TCE0611
   2 Sulfate [extracellular space] + Chloride [cytosol] → Chloride [extracellular space] + 2 Sulfate [cytosol]
   Genes: ND

104. TCE0342
   Chloride [extracellular space] + 2 Bicarbonate [cytosol] → 2 Bicarbonate [extracellular space] + Chloride [cytosol]
   Genes: ND

105. TCE0785
   Cholate [extracellular space] + Bicarbonate [cytosol] ⇌ Bicarbonate [extracellular space] + Cholate [cytosol]
   Genes: ND

106. TCE0707
   H2O [cytosol] + ATP [cytosol] + Cholate [cytosol] → H+ [cytosol] + ADP [cytosol] + Phosphate [cytosol] + Cholate [extracellular space]
   Genes: ND

107. TCE0399
   2 Sodium [extracellular space] + Cholate [extracellular space] → Cholate [cytosol] + 2 Sodium [cytosol]
   Genes: ND

108. TCE0536
   Bilirubin [extracellular space] + Bicarbonate [cytosol] ⇌ Bicarbonate [extracellular space] + Bilirubin [cytosol]
   Genes: ND

109. TCE0459
   Chloride [extracellular space] + 2 Iodide [cytosol] → 2 Iodide [extracellular space] + Chloride [cytosol]
   Genes: ND

110. TCE5502
   Iodide [extracellular space] ⇌ Iodide [cytosol]
   Genes: ND

111. TCE0457
   2 Chloride [extracellular space] + Bicarbonate [cytosol] → Bicarbonate [extracellular space] + 2 Chloride [cytosol]
   Genes: ND

112. TCE5341
   Quinolinate [extracellular space] + Sulfate [cytosol] ⇌ Sulfate [extracellular space] + Quinolinate [cytosol]
   Genes: ND

113. TCM1042
   Quinolinate [cytosol] ⇌ Quinolinate [mitochondrion]
   Genes: ND

114. TCE0486
   2 Sodium [extracellular space] + Sulfate [extracellular space] ⇌ Sulfate [cytosol] + 2 Sodium [cytosol]
   Genes: ND

115. TCM0201
   L-Malate [cytosol] + Sulfate [mitochondrion] ⇌ L-Malate [mitochondrion] + Sulfate [cytosol]
   Genes: ND

116. TCM0217
   L-Malate [cytosol] + Sulfite [mitochondrion] ⇌ L-Malate [mitochondrion] + Sulfite [cytosol]
   Genes: ND

117. TCM0212
   L-Malate [cytosol] + Thiosulfate [mitochondrion] ⇌ L-Malate [mitochondrion] + Thiosulfate [cytosol]
   Genes: ND

118. TCM1282
   Phosphate [mitochondrion] + L-Malate [cytosol] ⇌ Phosphate [cytosol] + L-Malate [mitochondrion]
   Genes: ND

119. TCM1045
   Succinate [mitochondrion] + L-Malate [cytosol] ⇌ Succinate [cytosol] + L-Malate [mitochondrion]
   Genes: ND

120. TCM0109
   2-Oxoglutarate [mitochondrion] + L-Malate [cytosol] ⇌ 2-Oxoglutarate [cytosol] + L-Malate [mitochondrion]
   Genes: ND

121. TCM5510
   2-Oxoglutarate [mitochondrion] + 2-Oxoadipate [cytosol] ⇌ 2-Oxoglutarate [cytosol] + 2-Oxoadipate [mitochondrion]
   Genes: ND

122. TCM1073
   2-Oxoadipate [mitochondrion] → 2-Oxoadipate [cytosol]
   Genes: ND

123. TCE5347
   2-Oxoglutarate [extracellular space] + 2-Oxoadipate [cytosol] ⇌ 2-Oxoglutarate [cytosol] + 2-Oxoadipate [extracellular space]
   Genes: ND

124. TCE1121
   2-Oxoglutarate [extracellular space] ⇌ 2-Oxoglutarate [cytosol]
   Genes: ND

125. TCE1159
   Succinate [extracellular space] ⇌ Succinate [cytosol]
   Genes: ND

126. TCM1043
   Succinate [cytosol] + Fumarate [mitochondrion] → Succinate [mitochondrion] + Fumarate [cytosol]
   Genes: ND

127. TCE1186
   Fumarate [extracellular space] ⇌ Fumarate [cytosol]
   Genes: ND

128. TCM0118
   Fumarate [cytosol] + Thiosulfate [mitochondrion] ⇌ Fumarate [mitochondrion] + Thiosulfate [cytosol]
   Genes: ND

129. TCM0207
   Phosphate [mitochondrion] + Fumarate [cytosol] ⇌ Phosphate [cytosol] + Fumarate [mitochondrion]
   Genes: ND

130. TCM0139
   Fumarate [cytosol] + Sulfite [mitochondrion] ⇌ Fumarate [mitochondrion] + Sulfite [cytosol]
   Genes: ND

131. TCM0181
   Fumarate [cytosol] + Sulfate [mitochondrion] ⇌ Fumarate [mitochondrion] + Sulfate [cytosol]
   Genes: ND

132. TCE0622
   3 Sodium [extracellular space] + Sulfate [extracellular space] ⇌ Sulfate [cytosol] + 3 Sodium [cytosol]
   Genes: ND

133. TCE5369
   Sulfite [cytosol] + Sodium [cytosol] ⇌ Sodium [extracellular space] + Sulfite [extracellular space]
   Genes: ND

134. TCE0673
   3 Sodium [extracellular space] + Thiosulfate [extracellular space] ⇌ Thiosulfate [cytosol] + 3 Sodium [cytosol]
   Genes: ND

135. TCM1071
   FADH2 [mitochondrion] + Fumarate [cytosol] → FAD [mitochondrion] + Succinate [cytosol]
   Genes: ND

136. TCM0104
   Phosphate [mitochondrion] + Succinate [cytosol] ⇌ Succinate [mitochondrion] + Phosphate [cytosol]
   Genes: ND

137. TCE1127
   Sulfate [extracellular space] → Sulfate [cytosol]
   Genes: ND

138. TCE5036
   hydroxide ion [cytosol] ⇌ hydroxide ion [extracellular space]
   Genes: NA

139. TCE5344
   hydroxide ion [extracellular space] + trans-4-Hydroxycinnamate [cytosol] ⇌ trans-4-Hydroxycinnamate [extracellular space] + hydroxide ion [cytosol]
   Genes: ND

140. TCE0709
   5-Formyltetrahydrofolate [extracellular space] + hydroxide ion [cytosol] ⇌ hydroxide ion [extracellular space] + 5-Formyltetrahydrofolate [cytosol]
   Genes: ND

141. TCE0621
   5,6,7,8-Tetrahydrofolate [extracellular space] + hydroxide ion [cytosol] ⇌ 5,6,7,8-Tetrahydrofolate [cytosol] + hydroxide ion [extracellular space]
   Genes: ND

142. TCM1290
   5,6,7,8-Tetrahydrofolate [cytosol] ⇌ 5,6,7,8-Tetrahydrofolate [mitochondrion]
   Genes: ND

143. TCE1161
   L-Malate [extracellular space] ⇌ L-Malate [cytosol]
   Genes: ND

144. TCE5330
   4-Hydroxy-2-quinolinecarboxylic acid [extracellular space] ⇌ 4-Hydroxy-2-quinolinecarboxylic acid [cytosol]
   Genes: ND

145. TCE5331
   D-Glycerate 2-phosphate [extracellular space] ⇌ D-Glycerate 2-phosphate [cytosol]
   Genes: ND

146. TCE5332
   3-Phospho-D-glycerate [extracellular space] ⇌ 3-Phospho-D-glycerate [cytosol]
   Genes: ND

147. TCE5333
   Choline phosphate [extracellular space] ⇌ Choline phosphate [cytosol]
   Genes: ND

148. TCE5334
   3-(4-Hydroxyphenyl)pyruvate [extracellular space] ⇌ 3-(4-Hydroxyphenyl)pyruvate [cytosol]
   Genes: ND

149. TCM1037
   3-(4-Hydroxyphenyl)pyruvate [cytosol] ⇌ 3-(4-Hydroxyphenyl)pyruvate [mitochondrion]
   Genes: ND

150. TCE5335
   N-Carbamoyl-L-aspartate [extracellular space] ⇌ N-Carbamoyl-L-aspartate [cytosol]
   Genes: ND

151. TCE5336
   N-Formimidoyl-L-glutamate [cytosol] ⇌ N-Formimidoyl-L-glutamate [extracellular space]
   Genes: ND

152. TCE5337
   Glycerol 3-phosphate [extracellular space] ⇌ Glycerol 3-phosphate [cytosol]
   Genes: ND

153. TCM1288
   Glycerol 3-phosphate [cytosol] → Glycerol 3-phosphate [mitochondrion]
   Genes: ND

154. TCE5339
   Dihydroxyacetone phosphate [extracellular space] ⇌ Dihydroxyacetone phosphate [cytosol]
   Genes: ND

155. TCE5340
   Homogentisate [cytosol] ⇌ Homogentisate [extracellular space]
   Genes: ND

156. TCE5343
   Phenylpyruvate [extracellular space] ⇌ Phenylpyruvate [cytosol]
   Genes: ND

157. TCE5345
   Tryptamine [cytosol] ⇌ Tryptamine [extracellular space]
   Genes: ND

158. TCE5346
   L-2-Aminoadipate [extracellular space] ⇌ L-2-Aminoadipate [cytosol]
   Genes: ND

159. TCE5348
   Orotate [extracellular space] ⇌ Orotate [cytosol]
   Genes: ND

160. TCE5349
   3-Hydroxyanthranilate [extracellular space] ⇌ 3-Hydroxyanthranilate [cytosol]
   Genes: ND

161. TCE5350
   4-Trimethylammoniobutanoate [cytosol] + Sodium [cytosol] ⇌ Sodium [extracellular space] + 4-Trimethylammoniobutanoate [extracellular space]
   Genes: ND

162. TCE5351
   3-Ureidoisobutyrate [cytosol] ⇌ 3-Ureidoisobutyrate [extracellular space]
   Genes: ND

163. TCE5352
   4-Acetamidobutanoate [extracellular space] ⇌ 4-Acetamidobutanoate [cytosol]
   Genes: ND

164. TCE5353
   Ethanolamine phosphate [extracellular space] ⇌ Ethanolamine phosphate [cytosol]
   Genes: ND

165. TCE5354
   Tyramine [cytosol] ⇌ Tyramine [extracellular space]
   Genes: ND

166. TCE5355
   Urocanate [cytosol] ⇌ Urocanate [extracellular space]
   Genes: ND

167. TCE5356
   Anthranilate [extracellular space] ⇌ Anthranilate [cytosol]
   Genes: ND

168. TCE5357
   N-Carbamoyl-beta-alanine [extracellular space] ⇌ N-Carbamoyl-beta-alanine [cytosol]
   Genes: ND

169. TCE5358
   (S)-3-Methyl-2-oxopentanoate [extracellular space] ⇌ (S)-3-Methyl-2-oxopentanoate [cytosol]
   Genes: ND

170. TCM1098
   (S)-3-Methyl-2-oxopentanoate [cytosol] ⇌ (S)-3-Methyl-2-oxopentanoate [mitochondrion]
   Genes: ND

171. TCE5359
   4-Methyl-2-oxopentanoate [extracellular space] ⇌ 4-Methyl-2-oxopentanoate [cytosol]
   Genes: ND

172. TCM0170
   4-Methyl-2-oxopentanoate [cytosol] → 4-Methyl-2-oxopentanoate [mitochondrion]
   Genes: ND

173. TCE5360
   5,6-Dihydrothymine [cytosol] ⇌ 5,6-Dihydrothymine [extracellular space]
   Genes: ND

174. TCE5361
   2 Sodium [extracellular space] + 5-Oxoproline [extracellular space] ⇌ 5-Oxoproline [cytosol] + 2 Sodium [cytosol]
   Genes: ND

175. TCE5362
   3-Methyl-2-oxobutanoate [extracellular space] ⇌ 3-Methyl-2-oxobutanoate [cytosol]
   Genes: ND

176. TCM1034
   3-Methyl-2-oxobutanoate [cytosol] ⇌ 3-Methyl-2-oxobutanoate [mitochondrion]
   Genes: ND

177. TCE5363
   5,6-dihydrouracil [cytosol] ⇌ 5,6-dihydrouracil [extracellular space]
   Genes: ND

178. TCE5364
   3-Hydroxy-2-methylpropanoate [cytosol] ⇌ 3-Hydroxy-2-methylpropanoate [extracellular space]
   Genes: ND

179. TCE5365
   2-Oxobutanoate [extracellular space] ⇌ 2-Oxobutanoate [cytosol]
   Genes: ND

180. TCM5059
   2-Oxobutanoate [cytosol] → 2-Oxobutanoate [mitochondrion]
   Genes: ND

181. TCM5058
   2-Oxobutanoate [mitochondrion] → 2-Oxobutanoate [cytosol]
   Genes: ND

182. TCE5366
   Succinic semialdehyde [cytosol] ⇌ Succinic semialdehyde [extracellular space]
   Genes: ND

183. TCE5367
   Sodium [extracellular space] + D-Glyceraldehyde [extracellular space] ⇌ D-Glyceraldehyde [cytosol] + Sodium [cytosol]
   Genes: ND

184. TCE5368
   3-Hydroxypropanoate [cytosol] ⇌ 3-Hydroxypropanoate [extracellular space]
   Genes: ND

185. TCE5370
   Aminoacetone [extracellular space] ⇌ Aminoacetone [cytosol]
   Genes: ND

186. TCE5371
   Glyoxylate [cytosol] → Glyoxylate [extracellular space]
   Genes: ND

187. TCE5372
   Ethanolamine [extracellular space] ⇌ Ethanolamine [cytosol]
   Genes: ND

188. TCE5373
   Fe3+ [cytosol] → Fe3+ [extracellular space]
   Genes: ND

189. TCE5374
   Formaldehyde [extracellular space] ⇌ Formaldehyde [cytosol]
   Genes: ND

190. TCM0134
   Formaldehyde [mitochondrion] ⇌ Formaldehyde [cytosol]
   Genes: ND

191. TCE5375
   ATP [cytosol] ⇌ ATP [extracellular space]
   Genes: ND

192. TCE5376
   Reduced glutathione [cytosol] → Reduced glutathione [extracellular space]
   Genes: ND

193. TCE5377
   Procollagen 5-hydroxy-L-lysine [cytosol] ⇌ Procollagen 5-hydroxy-L-lysine [extracellular space]
   Genes: ND

194. TCE5378
   galactosyl glucosyl ceramide [cytosol] ⇌ galactosyl glucosyl ceramide [extracellular space]
   Genes: ND

195. TCE5379
   Phosphatidylinositol [cytosol] → Phosphatidylinositol [extracellular space]
   Genes: ND

196. TCE5380
   Hexanoyl-CoA (n-C6:0CoA) [cytosol] ⇌ Hexanoyl-CoA (n-C6:0CoA) [extracellular space]
   Genes: ND

197. TCE5381
   triacylglycerol [extracellular space] ⇌ triacylglycerol [cytosol]
   Genes: ND

198. TCE5382
   phosphatidylglycerol [extracellular space] ⇌ phosphatidylglycerol [cytosol]
   Genes: ND

199. TCE5383
   glucocerebroside [cytosol] ⇌ glucocerebroside [extracellular space]
   Genes: ND

200. TCE5386
   Lysophosphatidylcholine [extracellular space] ⇌ Lysophosphatidylcholine [cytosol]
   Genes: ND

201. TCE5389
   Prostaglandin H2 [extracellular space] ⇌ Prostaglandin H2 [cytosol]
   Genes: ND

202. TCE5390
   H2O [cytosol] + ATP [cytosol] + w-hydroxyl leukotriene B4 [cytosol] → H+ [cytosol] + ADP [cytosol] + Phosphate [cytosol] + w-hydroxyl leukotriene B4 [extracellular space]
   Genes: ND

203. TCE5391
   monoacylglycerol 2 [extracellular space] ⇌ monoacylglycerol 2 [cytosol]
   Genes: ND

204. TCE5392
   Leukotriene B4 [extracellular space] ⇌ Leukotriene B4 [cytosol]
   Genes: ND

205. TCE5393
   5-Hydroperoxy-6-trans-8,11,14-cis-eicosatetraenoate [cytosol] ⇌ 5-Hydroperoxy-6-trans-8,11,14-cis-eicosatetraenoate [extracellular space]
   Genes: ND

206. TCE5394
   Leukotriene A4 [extracellular space] ⇌ Leukotriene A4 [cytosol]
   Genes: ND

207. TCE5395
   R total 2 position [extracellular space] ⇌ R total 2 position [cytosol]
   Genes: ND

208. TCE5396
   R total [extracellular space] ⇌ R total [cytosol]
   Genes: ND

209. TCE5397
   H2O [cytosol] + ATP [cytosol] + gamma-L-Glutamyl-L-cysteine [cytosol] → H+ [cytosol] + ADP [cytosol] + Phosphate [cytosol] + gamma-L-Glutamyl-L-cysteine [extracellular space]
   Genes: ND

210. TCE5398
   Sphinganine [extracellular space] ⇌ Sphinganine [cytosol]
   Genes: ND

211. TCE5399
   Sphingosine [cytosol] ⇌ Sphingosine [extracellular space]
   Genes: ND

212. TCE5404
   S-Adenosyl-L-methionine [cytosol] ⇌ S-Adenosyl-L-methionine [extracellular space]
   Genes: ND

213. TCE5405
   Sodium [extracellular space] + Nicotinate [extracellular space] ⇌ Nicotinate [cytosol] + Sodium [cytosol]
   Genes: ND

214. TCE5408
   Putrescine [extracellular space] ⇌ Putrescine [cytosol]
   Genes: ND

215. TCE5410
   Spermidine [cytosol] ⇌ Spermidine [extracellular space]
   Genes: ND

216. TCE5411
   Spermine [extracellular space] ⇌ Spermine [cytosol]
   Genes: ND

217. TCE5412
   Thymidine [extracellular space] ⇌ Thymidine [cytosol]
   Genes: ND

218. TCM0213
   Thymidine [cytosol] ⇌ Thymidine [mitochondrion]
   Genes: ND

219. TCE5413
   tetradecanoate (n-C14:0) [extracellular space] ⇌ tetradecanoate (n-C14:0) [cytosol]
   Genes: ND

220. TCE5414
   Xanthosine [extracellular space] ⇌ Xanthosine [cytosol]
   Genes: ND

221. TCE5416
   L-3-Amino-isobutanoate [extracellular space] ⇌ L-3-Amino-isobutanoate [cytosol]
   Genes: ND

222. TCE5109
   globoside [cytosol] ⇌ globoside [extracellular space]
   Genes: ND

223. TCE1189
   L-Histidine [extracellular space] ⇌ L-Histidine [cytosol]
   Genes: ND

224. TCM1054
   L-Histidine [mitochondrion] ⇌ L-Histidine [cytosol]
   Genes: ND

225. TCE1182
   Phosphate [extracellular space] ⇌ Phosphate [cytosol]
   Genes: ND

226. TCE1184
   L-Lysine [extracellular space] ⇌ L-Lysine [cytosol]
   Genes: ND

227. TCM0089
   L-Lysine [cytosol] ⇌ L-Lysine [mitochondrion]
   Genes: ND

228. TCE1185
   Xanthine [extracellular space] ⇌ Xanthine [cytosol]
   Genes: ND

229. TCM0214
   ADP [mitochondrion] + dATP [cytosol] → ADP [cytosol] + dATP [mitochondrion]
   Genes: ND

230. TCM0216
   ATP [mitochondrion] + dATP [cytosol] → ATP [cytosol] + dATP [mitochondrion]
   Genes: ND

231. TCM0210
   Octanoyl-CoA (n-C8:0CoA) [cytosol] → Octanoyl-CoA (n-C8:0CoA) [mitochondrion]
   Genes: ND

232. TCM0195
   CDP diacylglycerol [cytosol] ⇌ CDP diacylglycerol [mitochondrion]
   Genes: ND

233. TCM0192
   beta-Alanine [cytosol] ⇌ beta-Alanine [mitochondrion]
   Genes: ND

234. TCE0360
   octadecanoate (n-C18:0) [extracellular space] ⇌ octadecanoate (n-C18:0) [cytosol]
   Genes: ND

235. TCE0440
   Urea [extracellular space] ⇌ Urea [cytosol]
   Genes: ND

236. TCE0441
   Deoxyinosine [extracellular space] ⇌ Deoxyinosine [cytosol]
   Genes: ND

237. TCE0648
   D-Fructose [extracellular space] ⇌ D-Fructose [cytosol]
   Genes: ND

238. TCE0447
   Androsterone [extracellular space] ⇌ Androsterone [cytosol]
   Genes: ND

239. TCE0382
   L-Isoleucine [extracellular space] ⇌ L-Isoleucine [cytosol]
   Genes: ND

240. TCM0132
   L-Isoleucine [cytosol] ⇌ L-Isoleucine [mitochondrion]
   Genes: ND

241. TCE0508
   L-Valine [extracellular space] ⇌ L-Valine [cytosol]
   Genes: ND

242. TCM0135
   L-Valine [cytosol] ⇌ L-Valine [mitochondrion]
   Genes: ND

243. TCE0504
   Fe2+ [extracellular space] → Fe2+ [cytosol]
   Genes: ND

244. TCM0169
   Fe2+ [cytosol] → Fe2+ [mitochondrion]
   Genes: ND

245. TCE0507
   Hydrogen cyanide [extracellular space] ⇌ Hydrogen cyanide [cytosol]
   Genes: ND

246. TCM0059
   Hydrogen cyanide [cytosol] ⇌ Hydrogen cyanide [mitochondrion]
   Genes: ND

247. TCE1164
   L-Glutamate [extracellular space] ⇌ L-Glutamate [cytosol]
   Genes: ND

248. TCM5095
   L-Glutamate [cytosol] + L-Aspartate [mitochondrion] ⇌ L-Glutamate [mitochondrion] + L-Aspartate [cytosol]
   Genes: ND

249. TCE1117
   L-Aspartate [extracellular space] ⇌ L-Aspartate [cytosol]
   Genes: ND

250. TCM0075
   L-Aspartate [cytosol] + 3-Sulfino-L-alanine [mitochondrion] ⇌ L-Aspartate [mitochondrion] + 3-Sulfino-L-alanine [cytosol]
   Genes: ND

251. TCM1284
   L-Glutamate [cytosol] ⇌ L-Glutamate [mitochondrion]
   Genes: ND

252. TCE1169
   (R)-Pantothenate [extracellular space] ⇌ (R)-Pantothenate [cytosol]
   Genes: ND

253. TCM0064
   Formate [mitochondrion] ⇌ Formate [cytosol]
   Genes: ND

254. TCE1202
   Formate [extracellular space] ⇌ Formate [cytosol]
   Genes: ND

255. TCM0144
   Aminoacetone [mitochondrion] → Aminoacetone [cytosol]
   Genes: ND

256. TCM0143
   ATP [mitochondrion] + dGTP [cytosol] → ATP [cytosol] + dGTP [mitochondrion]
   Genes: ND

257. TCM0069
   10-Formyltetrahydrofolate [cytosol] ⇌ 10-Formyltetrahydrofolate [mitochondrion]
   Genes: ND

258. TCE0752
   2 Sodium [extracellular space] + Glycine betaine [extracellular space] ⇌ 2 Sodium [cytosol] + Glycine betaine [cytosol]
   Genes: ND

259. TCM0106
   Glycine betaine [mitochondrion] ⇌ Glycine betaine [cytosol]
   Genes: ND

260. TCE0757
   Choline [extracellular space] ⇌ Choline [cytosol]
   Genes: ND

261. TCM0196
   Choline [cytosol] ⇌ Choline [mitochondrion]
   Genes: ND

262. TCE0758
   L-Phenylalanine [extracellular space] ⇌ L-Phenylalanine [cytosol]
   Genes: ND

263. TCM1075
   L-Phenylalanine [mitochondrion] ⇌ L-Phenylalanine [cytosol]
   Genes: ND

264. TCE0619
   Guanine [extracellular space] ⇌ Guanine [cytosol]
   Genes: ND

265. TCM1076
   Guanine [cytosol] ⇌ Guanine [mitochondrion]
   Genes: ND

266. TCE0618
   D-3-Amino-isobutanoate [cytosol] → D-3-Amino-isobutanoate [extracellular space]
   Genes: ND

267. TCE0591
   Dehydroascorbate [extracellular space] ⇌ Dehydroascorbate [cytosol]
   Genes: ND

268. TCE0597
   Methanol [extracellular space] ⇌ Methanol [cytosol]
   Genes: ND

269. TCE0612
   5alpha-Dihydrotestosterone [extracellular space] ⇌ 5alpha-Dihydrotestosterone [cytosol]
   Genes: ND

270. TCE0615
   7-alpha,25-Dihydroxycholesterol [cytosol] ⇌ 7-alpha,25-Dihydroxycholesterol [extracellular space]
   Genes: ND

271. TCE1300
   Ethanol [extracellular space] ⇌ Ethanol [cytosol]
   Genes: ND

272. TCM1048
   Ethanol [cytosol] ⇌ Ethanol [mitochondrion]
   Genes: ND

273. TCE1301
   O2 [extracellular space] ⇌ O2 [cytosol]
   Genes: ND

274. TCE1302
   Acetaldehyde [extracellular space] ⇌ Acetaldehyde [cytosol]
   Genes: ND

275. TCM0073
   Acetaldehyde [mitochondrion] ⇌ Acetaldehyde [cytosol]
   Genes: ND

276. TCE1303
   L-Proline [extracellular space] ⇌ L-Proline [cytosol]
   Genes: ND

277. TCM1291
   L-Proline [cytosol] ⇌ L-Proline [mitochondrion]
   Genes: ND

278. TCE1305
   Xylitol [extracellular space] ⇌ Xylitol [cytosol]
   Genes: ND

279. TCE1306
   Glycine [extracellular space] ⇌ Glycine [cytosol]
   Genes: ND

Subsystem: Transport